1196190.3 (emmamglass/PATHGENN): Fatty Acid Degradation
Organism: Listeria monocytogenes serotype 1/2a str. 10-1047
3 reactions and 5 genes.
The model file names no subsystems; reactions are grouped by the subsystem or pathway that their identifiers have in BiGG, VMH, KEGG or MetaCyc, so a group may be only a fragment of its pathway.
Identifiers like reh:H16_B1699 are KEGG genes, often of other species, which seem to stand in for this genome's matching genes.

reaction | equation | compartment | EC | gene rule | PMID
rxn05871_c: primary_alcohol:NAD+ oxidoreductase | 1-Alcohol + NAD <=> NADH + H+ + RCHO | cytosol | 1.1.1.1, 1.1.1.71 | reh:H16_B1699 or lmo:lmo1634 or btw:BF38_4662 | -
rxn31210_c: Acetyl-Coa C-Acyltransferase, Putative / 3-Ketoacyl-Coa Thiolase, Putative | 2 Acetyl-CoA <=> Acetoacetyl-CoA + CoA | cytosol | 2.3.1.9 | lmn:LM5578_1555 | -
rxn34630_c: Probable Enoyl-Coa Hydratase/Isomerase | Crotonyl-CoA + H2O <=> (S)-3-Hydroxybutyryl-CoA | cytosol | 4.2.1.-, 4.2.1.17, 4.2.1.55 | dex:HWD60_13890 | -